One subsystem of recon3d_qflux_pre190612 (kemplab/FBA-pipeline), a genome-scale metabolic model of Homo sapiens: 28 reactions and 19 genes.

- H2O + GTP -> H+ + Formate + 7,8-Dihydroneopterin 3-Triphosphate in the nucleus. GTP Cyclohydrolase I, Nuclear (EC 3.5.4.16), encoded by GCH1. The reaction involves hydrolysis of two C-N bonds and isomerization of the pentose unit; the recyclization may be non-enzymic
- 7,8-Dihydroneopterin 3-Triphosphate -> Triphosphate + 6-Pyruvoyl-5,6,7,8-Tetrahydropterin in the nucleus. 6-Pyruvoyltetrahydropterin Synthase, Nuclear (EC 4.2.3.12), encoded by PTS. Formery EC 4.6.1.10; New EC 4.2.3.12 catalyses triphosphate elimination and an intramolecular redox reaction in the presence of Mg2+. It has been identified in human liver. The product is 6-pyruvoyltetrahydrobiopterin
- 2 H+ + 6-Pyruvoyl-5,6,7,8-Tetrahydropterin + 2 NADPH -> 2 NADP+ + 5,6,7,8-Tetrahydrobiopterin in the nucleus. Sepiapterin Reductase, Nuclear (EC 1.1.1.153), encoded by SPR.
- H2O + 7,8-Dihydroneopterin 3-Triphosphate -> 2,5-Diamino-6-(5-Triphosphoryl-3,4-Trihydroxy-2-Oxopentyl)- Amino-4-Oxopyrimidine in the nucleus. 2-Amino-4-Hydroxy-6- (Erythro-1, 2, 3-Trihydroxypropyl) Dihydropteridine Triphosphate 7, 8-8, 9-Dihydrolase (EC 3.5.4.16), encoded by (ECHS1) or (EHHADH) or (HADHA).
- 4A-Hydroxytetrahydrobiopterin -> H2O + 6,7-Dihydrobiopterin in the cytosol. Tetrahydrobiopterin-4A-Carbinolamine Dehydratase (EC 4.2.1.96), encoded by PCBD1. PMID 10727395. SAB  based on PMID 10727395
- 5-Methyltetrahydrofolate + 6,7-Dihydrobiopterin -> H+ + 5,6,7,8-Tetrahydrobiopterin + 5,10-Methylenetetrahydrofolate in the cytosol. 6, 7-Dihydropteridine Reduction (EC 3.5.2.3), no gene assigned.
- Oxygen + 5,6,7,8-Tetrahydrobiopterin + L-Phenylalanine -> H2O + 6,7-Dihydrobiopterin + L-Tyrosine in the cytosol. L-Phenylalanine, Tetrahydrobiopterin:Oxygen Oxidoreductase (4-Hydroxylating) Phenylalanine, Tyrosine And Tryptophan Biosynthesis (EC 1.14.16.1), encoded by PAH.
- H+ + NADH + 6,7-Dihydrobiopterin -> NAD+ + 5,6,7,8-Tetrahydrobiopterin in the cytosol. 6, 7-Dihydropteridine Reductase (EC 1.6.99.7), encoded by QDPR.
- Oxygen + 5,6,7,8-Tetrahydrobiopterin + L-Tryptophan -> H2O + 5-Hydroxy-L-Tryptophan + 6,7-Dihydrobiopterin in the cytosol. L-Tryptophan, Tetrahydrobiopterin:Oxygen Oxidoreductase (5-Hydroxylating) (EC 1.14.16.4), encoded by (TPH2) or (TPH1).
- H+ + NADPH + 6,7-Dihydrobiopterin -> NADP+ + 5,6,7,8-Tetrahydrobiopterin in the cytosol. NADPH:6, 7-Dihydropteridine Oxidoreductase Ec:1.5.1.34, encoded by QDPR.
- H2O + GTP -> Formamidopyrimidine Nucleoside Triphosphate in the cytosol. GTP 7, 8-8, 9-Dihydrolase (EC 3.5.4.16), encoded by GCH1.
- H2O + GTP -> Formamidopyrimidine Nucleoside Triphosphate in the nucleus. GTP 7, 8-8, 9-Dihydrolase (EC 3.5.4.16), encoded by GCH1.
- H2O + Formamidopyrimidine Nucleoside Triphosphate -> H+ + Formate + 2,5-Diaminopyrimidine Nucleoside Triphosphate in the nucleus. Formamidopyrimidine Nucleoside Triphosphate 7, 8-8, 9-Dihydrolase (EC 3.5.4.16), encoded by (ECHS1) or (EHHADH) or (HADHA).
- 2,5-Diaminopyrimidine Nucleoside Triphosphate -> 2,5-Diamino-6-(5-Triphosphoryl-3,4-Trihydroxy-2-Oxopentyl)- Amino-4-Oxopyrimidine in the nucleus. GTP 7, 8-8, 9-Dihydrolase (EC 3.5.4.16), encoded by (EHHADH) or (HSD17B10) or (HADHA) or (HADH) or (HSD17B4).
- 2,5-Diaminopyrimidine Nucleoside Triphosphate -> 2,5-Diamino-6-(5-Triphosphoryl-3,4-Trihydroxy-2-Oxopentyl)- Amino-4-Oxopyrimidine in the cytosol. GTP 7, 8-8, 9-Dihydrolase (EC 3.5.4.16), encoded by GCH1.
- 4A-Hydroxytetrahydrobiopterin <-> H2O + Quinonoid Dihydrobiopterin in the cytosol. 4A-Hydroxytetrahydrobiopterin Dehydratase (EC 4.2.1.96), no gene assigned.
- O2-4A-Cyclic-Tetrahydrobiopterin <-> Quinonoid Dihydrobiopterin in the cytosol. RE2660 (EC 3.2.1.31), no gene assigned.
- 4A-Hydroxytetrahydrobiopterin <-> H2O + Quinonoid Dihydrobiopterin in the nucleus. 4A-Hydroxytetrahydrobiopterin Dehydratase (EC 4.2.1.96), encoded by (PCBD1) or (PCBD2).
- O2-4A-Cyclic-Tetrahydrobiopterin <-> Quinonoid Dihydrobiopterin in the nucleus. 4A-Hydroxytetrahydrobiopterin Dehydratase (EC 4.2.1.96), encoded by (PCBD1) or (PCBD2).
- 4A-Hydroxytetrahydrobiopterin <-> H2O + O2-4A-Cyclic-Tetrahydrobiopterin in the cytosol. 4A-Hydroxytetrahydrobiopterin Dehydratase (EC 4.2.1.96), no gene assigned.
- 4A-Hydroxytetrahydrobiopterin <-> H2O + O2-4A-Cyclic-Tetrahydrobiopterin in the nucleus. 4A-Hydroxytetrahydrobiopterin Dehydratase (EC 4.2.1.96), encoded by (PCBD1) or (PCBD2).
- H2O + GTP -> H+ + Formate + 7,8-Dihydroneopterin 3-Triphosphate in the cytosol. GTP Cyclohydrolase I (EC 3.5.4.16), encoded by GCH1. The reaction involves hydrolysis of two C-N bonds and isomerization of the pentose unit; the recyclization may be non-enzymic
- 7,8-Dihydroneopterin 3-Triphosphate -> Triphosphate + 6-Pyruvoyl-5,6,7,8-Tetrahydropterin in the cytosol. 6-Pyruvoyltetrahydropterin Synthase (EC 4.2.3.12), encoded by PTS. Formery EC 4.6.1.10; New EC 4.2.3.12 catalyses triphosphate elimination and an intramolecular redox reaction in the presence of Mg2+. It has been identified in human liver. The product is 6-pyruvoyltetrahydrobiopterin
- 2 H+ + 2 NADPH + 6-Pyruvoyl-5,6,7,8-Tetrahydropterin -> 2 NADP+ + 5,6,7,8-Tetrahydrobiopterin in the cytosol. Sepiapterin Reductase (EC 1.1.1.153), encoded by SPR.
- H+ + NADPH + 6-Pyruvoyl-5,6,7,8-Tetrahydropterin -> NADP+ + 6-Lactoyl-5,6,7,8-Tetrahydropterin in the cytosol. 6-Lactoyl-5, 6, 7, 8-Tetrahydropterin:NADP+ 2-Oxidoreductase (EC 1.1.1.220), encoded by SPR.
- H+ + NADPH + 6-Lactoyl-5,6,7,8-Tetrahydropterin -> NADP+ + 5,6,7,8-Tetrahydrobiopterin in the cytosol. Tetrahydrobiopterin:NADP+ Oxidoreductase (EC 1.1.1.153), encoded by SPR.
- H2O + 7,8-Dihydroneopterin 3-Triphosphate -> 2,5-Diamino-6-(5-Triphosphoryl-3,4-Trihydroxy-2-Oxopentyl)- Amino-4-Oxopyrimidine in the cytosol. 2-Amino-4-Hydroxy-6- (Erythro-1, 2, 3-Trihydroxypropyl) Dihydropteridine Triphosphate 7, 8-8, 9-Dihydrolase (EC 3.5.4.16), encoded by GCH1.
- 3 H2O + 7,8-Dihydroneopterin 3-Triphosphate -> 2 H+ + 3 Orthophosphate + Dihydroneopterin in the cytosol. 2-Amino-4-Hydroxy-6- (Erythro-1, 2, 3-Trihydroxypropyl) Dihydropteridine Triphosphate Phosphohydrolase (Alkaline Optimum) (EC 3.1.3.1), encoded by (ALPI) or (ALPL) or (ALPP) or (ALPG).

Subsystem: Tetrahydrobiopterin metabolism